Galactose metabolism in an organism or community that the file does not name
Subsystem of Model Exported from COBRA Toolbox (emilpaulitz/PCM), a genome-scale metabolic model of an organism or community that the file does not name. It holds 11 reactions and 21 genes.

1. ITP:D-tagatose 6-phosphate 1-phosphotransferase, EC 2.7.1.11
   ITP + D-Tagatose 6-phosphate -> IDP + D-Tagatose 1,6-bisphosphate  (chloroplast)
   Genes: LOC107776410 or LOC107800470 or LOC107810931 or lcl_NW_015932684.1_prot_XP_016479126.1_70704

2. lactose galactohydrolase, EC 3.2.1.108, 3.2.1.23
   H2O, water + Lactose -> alpha-D-Glucose + D-Galactose  (chloroplast)
   Genes: LOC107826425
   Note: Imported from aragem model, gpr from Uniprot

3. ATP:alpha-D-glucose 6-phosphotransferase, EC 2.7.1.1, 2.7.1.2
   Adenosine 5-triphosphate + H+, proton + alpha-D-Glucose <-> Adenosine 5-diphosphate + alpha-D-Glucose 6-phosphate  (chloroplast)
   Genes: LOC107790581 or LOC107816110

4. ATP:alpha-D-galactose 1-phosphotransferase, EC 2.7.1.6
   Adenosine 5-triphosphate + H+, proton + alpha-D-Galactose <-> Adenosine 5-diphosphate + alpha-D-Galactose 1-phosphate  (chloroplast)
   Genes: Potri.008G102800 or Potri.010G148100
   Note: Evidence and GPR from Uniprot or BRENDA

5. UDP-glucose:alpha-D-galactose-1-phosphate uridylyltransferase, EC 2.7.7.12
   UDP-Glucose + alpha-D-Galactose 1-phosphate <-> UDP-alpha-D-galactose + 2 H+, proton + Glucose 1-phosphate  (chloroplast)
   Note: Evidence and GPR from Uniprot or BRENDA

6. UTP:alpha-D-galactose-1-phosphate uridylyltransferase, EC 2.7.7.10, 2.7.7.64
   Uridine triphosphate + alpha-D-Galactose 1-phosphate <-> Diphosphate, Pyrophosphate + UDP-alpha-D-galactose + H+, proton  (chloroplast)
   Genes: Potri.002G077400 or Potri.005G183200 or Potri.019G034400 or Potri.006G233200
   Note: Evidence and GPR from Uniprot or BRENDA

7. alpha-D-Glucose 1-phosphate 1,6-phosphomutase, EC 5.4.2.2
   2 H+, proton + Glucose 1-phosphate <-> alpha-D-Glucose 6-phosphate  (chloroplast)
   Genes: LOC107761864 or LOC107782098 or lcl_NW_015874859.1_prot_XP_016435641.1_31580 or lcl_NW_015908324.1_prot_XP_016458416.1_52050 or lcl_NW_015908324.1_prot_XP_016458417.1_52047 or lcl_NW_015908324.1_prot_XP_016458418.1_52049 or lcl_NW_015908324.1_prot_XP_016458419.1_52046 or lcl_NW_015908324.1_prot_XP_016458420.1_52048

8. ATP:D-tagatose-6-phosphate 1-phosphotransferase, EC 2.7.1.11
   Adenosine 5-triphosphate + H+, proton + D-Tagatose 6-phosphate -> Adenosine 5-diphosphate + D-Tagatose 1,6-bisphosphate  (chloroplast)
   Genes: LOC107776410 or LOC107800470 or LOC107810931 or lcl_NW_015932684.1_prot_XP_016479126.1_70704

9. CTP:D-tagatose 6-phosphate 1-phosphotransferase, EC 2.7.1.11
   Cytidine triphosphate + H+, proton + D-Tagatose 6-phosphate -> CDP + D-Tagatose 1,6-bisphosphate  (chloroplast)
   Genes: LOC107776410 or LOC107800470 or LOC107810931 or lcl_NW_015932684.1_prot_XP_016479126.1_70704

10. UTP:D-tagatose 6-phosphate 1-phosphotransferase, EC 2.7.1.11
   Uridine triphosphate + H+, proton + D-Tagatose 6-phosphate -> Uridine diphosphate + D-Tagatose 1,6-bisphosphate  (chloroplast)
   Genes: LOC107776410 or LOC107800470 or LOC107810931 or lcl_NW_015932684.1_prot_XP_016479126.1_70704

11. 1-alpha-D-galactosyl-myo-inositol:raffinose galactosyltransferase, EC 2.4.1.67
   Raffinose + alpha-D-Galactosyl-(1->3)-1D-myo-inositol -> myo-Inositol + Stachyose  (chloroplast)
   Genes: unknown gene
   Note: Evidence and GPR from Uniprot or BRENDA

Genes: LOC107761864, LOC107782098, lcl_NW_015874859.1_prot_XP_016435641.1_31580, lcl_NW_015908324.1_prot_XP_016458416.1_52050, lcl_NW_015908324.1_prot_XP_016458417.1_52047, lcl_NW_015908324.1_prot_XP_016458418.1_52049, lcl_NW_015908324.1_prot_XP_016458419.1_52046, lcl_NW_015908324.1_prot_XP_016458420.1_52048, LOC107790581, LOC107816110, LOC107776410, LOC107800470, LOC107810931, lcl_NW_015932684.1_prot_XP_016479126.1_70704, LOC107826425, Potri.008G102800, Potri.010G148100, Potri.002G077400, Potri.005G183200, Potri.019G034400, Potri.006G233200